Glutamate metabolism in Streptococcus agalactiae CCUG 49086
Subsystem of AGORA2 Streptococcus agalactiae CCUG 49086, a genome-scale metabolic model of Streptococcus agalactiae CCUG 49086, version 2.01. It holds 6 reactions and 6 genes.

1. glutamate racemase (GLUR), EC 5.1.1.3
   D-Glutamate ⇌ L-glutamate  (cytosol)
   Genes: 1105270.3.1368.peg

2. L-Alanine Transaminase (ALATA_L), EC 2.6.1.2
   2-Oxoglutarate + L-alanine ⇌ L-glutamate + Pyruvate  (cytosol)
   Genes: 1105270.3.1446.peg

3. ATP:L-glutamate 1-phosphotransferase (G1PT)
   ATP + L-glutamate + H+ ⇌ ADP + L-Glutamyl 1-phosphate  (cytosol)
   Genes: SAG0078_RS113870 or QOR44_RS08600 [WP_001096753.1]

4. Glutamine Synthetase (GLNS), EC 6.3.1.2
   ATP + L-glutamate + Ammonium → ADP + L-glutamine + H+ + phosphate  (cytosol)
   Genes: 1105270.3.1531_18.peg

5. glutamate dehydrogenase (NADP) (GLUDy), EC 1.4.1.4
   L-glutamate + H2O + NADP+ ⇌ 2-Oxoglutarate + H+ + NADPH + Ammonium  (cytosol)
   Genes: 1105270.3.1894_8.peg

6. 1-pyrroline-5-carboxylate dehydrogenase (P5CD), EC 1.5.1.12
   1-Pyrroline-5-carboxylate + 2 H2O + NAD+ → L-glutamate + H+ + NADH  (cytosol)

Genes: 1105270.3.1446.peg, SAG0078_RS113870, QOR44_RS08600, 1105270.3.1531_18.peg, 1105270.3.1894_8.peg, 1105270.3.1368.peg